Leptolyngbya_sp.O-77 (paromita98/RECONSTRUCTION-OF-GENOME-SCALE-METABOLIC-MODEL): CMP phosphorylation
Organism: an organism or community that the file does not name
14 reactions and 3 genes.

1. ATP:2'-deoxy-5-hydroxymethylcytidine-5'-diphosphate phosphotransferase (rxn00107_c0), EC 2.7.4.6
   ATP + 2'-Deoxy-5-hydroxymethylcytidine-5'-diphosphate ⇌ ADP + 2'-Deoxy-5-hydroxymethylcytidine-5'-triphosphate  (cytosol)
   Genes: NZ_AP017367_1_3969967_3969521
   KEGG R00139; MetaNetX MNXR106405

2. ATP:UDP phosphotransferase (rxn00117_c0), EC 2.7.4.6
   ATP + UDP ⇌ ADP + UTP  (cytosol)
   Genes: NZ_AP017367_1_3969967_3969521
   KEGG R00156; MetaNetX MNXR101935

3. ATP:GDP phosphotransferase (rxn00237_c0), EC 2.7.4.6
   ATP + GDP ⇌ ADP + GTP  (cytosol)
   Genes: NZ_AP017367_1_3969967_3969521
   KEGG R00330; MetaNetX MNXR96119

4. ATP:nucleoside-diphosphate phosphotransferase (rxn00238_c0), EC 2.7.4.6
   ATP + NDP ⇌ ADP + NTP  (cytosol)
   Genes: NZ_AP017367_1_3969967_3969521
   KEGG R00331; MetaNetX MNXR106478

5. ATP:CMP phosphotransferase (rxn00364_c0), EC 2.7.4.14, 2.7.4.25
   H+ + ATP + CMP → ADP + CDP  (cytosol)
   Genes: NZ_AP017367_1_1780732_1780001 or NZ_AP017367_1_3356879_3358483
   KEGG R00512; MetaNetX MNXR97047

6. ATP:CDP phosphotransferase (rxn00409_c0), EC 2.7.4.6
   ATP + CDP ⇌ ADP + CTP  (cytosol)
   Genes: NZ_AP017367_1_3969967_3969521
   KEGG R00570; MetaNetX MNXR101936

7. ATP:IDP phosphotransferase (rxn00515_c0), EC 2.7.4.6
   ATP + IDP ⇌ ADP + ITP  (cytosol)
   Genes: NZ_AP017367_1_3969967_3969521
   KEGG R00722; MetaNetX MNXR101941

8. ATP:dADP phosphotransferase (rxn00839_c0), EC 2.7.4.6
   ATP + dADP ⇌ ADP + dATP  (cytosol)
   Genes: NZ_AP017367_1_3969967_3969521
   KEGG R01137; MetaNetX MNXR101940

9. ATP:dCMP phosphotransferase (rxn01219_c0), EC 2.7.4.14, 2.7.4.25
   H+ + ATP + dCMP ⇌ ADP + dCDP  (cytosol)
   Genes: NZ_AP017367_1_1780732_1780001 or NZ_AP017367_1_3356879_3358483
   KEGG R01665; MetaNetX MNXR97053

10. ATP:dCDP phosphotransferase (rxn01673_c0), EC 2.7.4.6
   ATP + dCDP ⇌ ADP + dCTP  (cytosol)
   Genes: NZ_AP017367_1_3969967_3969521
   KEGG R02326; MetaNetX MNXR101939

11. ATP:dGDP phosphotransferase (rxn01353_c0), EC 2.7.4.6
   ATP + dGDP ⇌ ADP + dGTP  (cytosol)
   Genes: NZ_AP017367_1_3969967_3969521
   KEGG R01857; MetaNetX MNXR96118

12. ATP:dTDP phosphotransferase (rxn01512_c0), EC 2.7.4.6
   ATP + dTDP ⇌ ADP + TTP  (cytosol)
   Genes: NZ_AP017367_1_3969967_3969521
   KEGG R02093; MetaNetX MNXR101937

13. ATP:dUDP phosphotransferase (rxn01678_c0), EC 2.7.4.6
   ATP + dUDP ⇌ ADP + dUTP  (cytosol)
   Genes: NZ_AP017367_1_3969967_3969521
   KEGG R02331; MetaNetX MNXR101938

14. ATP:dIDP phosphotransferase (rxn02517_c0), EC 2.7.4.6
   ATP + dIDP ⇌ ADP + dITP  (cytosol)
   Genes: NZ_AP017367_1_3969967_3969521
   KEGG R03530; MetaNetX MNXR101934

Genes: NZ_AP017367_1_3969967_3969521, NZ_AP017367_1_1780732_1780001, NZ_AP017367_1_3356879_3358483